Glycolysis/gluconeogenesis in Clostridium tyrobutyricum DSM 2637 = ATCC 25755 = JCM 11008
Subsystem of AGORA 1.03 Clostridium tyrobutyricum DSM 2637 = ATCC 25755 = JCM 11008, a genome-scale metabolic model of Clostridium tyrobutyricum DSM 2637 = ATCC 25755 = JCM 11008. It holds 26 reactions and 32 genes.

1. alcohol dehydrogenase (ethanol) (ALCD2x), EC 1.1.1.1, 1.1.1.71
   ethanol + Nicotinamide adenine dinucleotide <-> acetaldehyde + proton + Nicotinamide adenine dinucleotide - reduced  (cytosol)
   Genes: (g.207086.CDS.812 or g.207086.CDS.493 or g.207086.CDS.2523) or (g.207086.CDS.493 or g.207086.CDS.2523 or g.207086.CDS.812)

2. Enolase (ENO), EC 4.2.1.11
   D-Glycerate 2-phosphate <-> Water + Phosphoenolpyruvate  (cytosol)
   Genes: 1121342.3.peg.289

3. Pyruvate Kinase (PYK), EC 2.7.1.40
   ADP + proton + Phosphoenolpyruvate -> ATP + pyruvate  (cytosol)
   Genes: g.207086.CDS.2072

4. L-Lactate Dehydrogenase (LDH_L), EC 1.1.1.27
   (S)-lactate + Nicotinamide adenine dinucleotide <-> proton + Nicotinamide adenine dinucleotide - reduced + pyruvate  (cytosol)
   Genes: (g.207086.CDS.1940 or g.207086.CDS.2532) or (g.207086.CDS.2532 or g.207086.CDS.1940)

5. pyruvate dehydrogenase (lipoamide) (PDHa), EC 1.2.4.1
   proton + lipoamide + pyruvate -> S-Acetyldihydrolipoamide + carbon dioxide  (cytosol)

6. pyruvate dehydrogenase (dihydrolipoamide) reversible (PDHbr), EC 2.3.1.12, 2.3.1.168
   S-Acetyldihydrolipoamide + Coenzyme A <-> Acetyl-CoA + dihydrolipoamide  (cytosol)
   Genes: g.207086.CDS.1984

7. pyruvate dehydrogenase (dihydrolipoamide dehydrogenase) (PDHc)
   dihydrolipoamide + Nicotinamide adenine dinucleotide -> proton + lipoamide + Nicotinamide adenine dinucleotide - reduced  (cytosol)
   Genes: g.207086.CDS.1588

8. Pyruvate,phosphate dikinase. (PPDK), EC 2.7.9.1
   ATP + hydrogenphosphate + pyruvate -> AMP + proton + Phosphoenolpyruvate + Diphosphate  (cytosol)
   Genes: g.207086.CDS.964

9. fructose-1-phosphate kinase (FRUK), EC 2.7.1.56
   ATP + D-Fructose 1-phosphate -> ADP + D-Fructose 1,6-bisphosphate + proton  (cytosol)
   Genes: 1121342.3.peg.1303

10. Fructose-Bisphosphate Aldolase (FBA), EC 4.1.2.13
   D-Fructose 1,6-bisphosphate <-> Dihydroxyacetone phosphate + Glyceraldehyde 3-phosphate  (cytosol)
   Genes: 1121342.3.peg.329

11. Triose-Phosphate Isomerase (TPI), EC 5.3.1.1
   Dihydroxyacetone phosphate <-> Glyceraldehyde 3-phosphate  (cytosol)
   Genes: 1121342.3.peg.291 or 1121342.3.peg.845

12. Glyceraldehyde-3-Phosphate Dehydrogenase (GAPD), EC 1.2.1.12, 1.2.1.59
   Glyceraldehyde 3-phosphate + Nicotinamide adenine dinucleotide + hydrogenphosphate <-> 3-Phospho-D-glyceroyl phosphate + proton + Nicotinamide adenine dinucleotide - reduced  (cytosol)
   Genes: 1121342.3.peg.293

13. Acylphosphatase (ACYP), EC 3.6.1.7
   3-Phospho-D-glyceroyl phosphate + Water -> 3-Phospho-D-glycerate + proton + hydrogenphosphate  (cytosol)
   Genes: g.207086.CDS.2412

14. Phosphoglycerate Kinase (PGK), EC 2.7.2.3
   3-Phospho-D-glycerate + ATP <-> 3-Phospho-D-glyceroyl phosphate + ADP  (cytosol)
   Genes: 1121342.3.peg.292

15. Diphosphoglyceromutase (DPGM), EC 5.4.2.4
   3-Phospho-D-glyceroyl phosphate <-> 2,3-bisphosphonato-D-glycerate(5-) + proton  (cytosol)
   Genes: g.207086.CDS.2632

16. Phosphoglycerate Mutase (PGM), EC 5.4.2.1, 5.4.2.11, 5.4.2.12
   D-Glycerate 2-phosphate <-> 3-Phospho-D-glycerate  (cytosol)
   Genes: 1121342.3.peg.290

17. Fructose-Bisphosphatase (FBP), EC 3.1.3.11
   D-Fructose 1,6-bisphosphate + Water -> D-Fructose 6-phosphate + hydrogenphosphate  (cytosol)
   Genes: 1121342.3.peg.2233

18. beta-D-Glucose 6-phosphate ketol-isomerase (G6PI3), EC 5.3.1.9
   beta-D-glucose 6-phosphate <-> D-Fructose 6-phosphate  (cytosol)
   Genes: g.207086.CDS.310

19. Phosphofructokinase (PFK), EC 2.7.1.11
   ATP + D-Fructose 6-phosphate -> ADP + D-Fructose 1,6-bisphosphate + proton  (cytosol)
   Genes: 1121342.3.peg.1985 or 1121342.3.peg.703

20. Glucose-6-Phosphate Isomerase (PGI), EC 5.3.1.9
   D-Glucose 6-phosphate <-> D-Fructose 6-phosphate  (cytosol)
   Genes: 1121342.3.peg.1719

21. aldose 1-epimerase (glucose), reversible (GALM1r)
   beta D-glucose <-> D-glucose  (cytosol)
   Genes: g.207086.CDS.1756

22. glucose-1-phosphate adenylyltransferase (GLGC), EC 2.7.7.27
   ATP + D-Glucose 1-phosphate + proton -> ADP alpha-D-glucoside(2-) + Diphosphate  (cytosol)
   Genes: g.207086.CDS.2514 and g.207086.CDS.2650

23. Phosphoenolpyruvate Carboxykinase (GTP) (PEPCK)
   GTP + Oxaloacetate -> carbon dioxide + GDP + Phosphoenolpyruvate  (cytosol)
   Genes: g.207086.CDS.204 or g.207086.CDS.1895

24. Phosphofructokinase (PFK_2), EC 2.7.1.11, 2.7.1.144, 2.7.1.56
   ATP + D-Tagatose 6-phosphate -> ADP + proton + D-Tagatose 1,6-biphosphate  (cytosol)
   Genes: (g.207086.CDS.1418 and unknown gene) or (g.207086.CDS.1484 or g.207086.CDS.2094)

25. Phosphoglucomutase (PGMT), EC 5.4.2.2, 5.4.2.5, 5.4.2.8
   D-Glucose 1-phosphate <-> D-Glucose 6-phosphate  (cytosol)

26. alpha-D-Glucose 6-phosphate ketol-isomerase (G6PI), EC 5.1.3.15, 5.3.1.9
   D-Glucose 6-phosphate <-> beta-D-glucose 6-phosphate  (cytosol)
   Genes: g.207086.CDS.310